Lactobacillus kullabergensis strain Biut2 (Tjmoutinho/Lactobacillus): Naphthalene degradation
Organism: Lactobacillus kullabergensis
5 reactions and 1 gene.
The model file names no subsystems; reactions are grouped by the subsystem or pathway that their identifiers have in BiGG, VMH, KEGG or MetaCyc, so a group may be only a fragment of its pathway.

- H2O + NAD + 3-Methylsalicylaldehyde <-> NADH + 2 H+ + 3-Methylsalicylate in the cytosol. rxn04723 (EC 1.2.1.-), encoded by 1218493_._3_._peg_._1924.
- H2O + NAD + 2-Naphthaldehyde <-> NADH + 2 H+ + 2-Naphthoic acid in the cytosol. rxn04737 (EC 1.2.1.-), encoded by 1218493_._3_._peg_._1924.
- H2O + NAD + 1-Naphthaldehyde <-> NADH + 2 H+ + 1-Naphthoic acid in the cytosol. rxn04727 (EC 1.2.1.-), encoded by 1218493_._3_._peg_._1924.
- H2O + NAD + Salicylaldehyde <-> NADH + 2 H+ + SALC in the cytosol. salicylaldehyde:NAD+ oxidoreductase (EC 1.2.1.-, 1.2.1.65), encoded by 1218493_._3_._peg_._1924.
- H2O + NAD + 4-Hydroxymethylsalicylaldehyde <-> NADH + 2 H+ + 4-Hydroxymethylsalicylate in the cytosol. rxn04744 (EC 1.2.1.-), encoded by 1218493_._3_._peg_._1924.